Cardiolipin Biosynthesis CL(i-13:0/i-16:0/i-18:0/a-13:0)[rac] (SMP0444279)

Organism: Homo sapiens
Category: Metabolite Pathway / Metabolic

Description
Cardiolipin (CL) is an important component of the inner mitochondrial membrane where it constitutes about 20% of the total lipid composition. It is essential for the optimal function of numerous enzymes that are involved in mitochondrial energy metabolism (Wikipedia). Cardiolipin biosynthesis occurs mainly in the mitochondria, but there also exists an alternative synthesis route for CDP-diacylglycerol that takes place in the endoplasmic reticulum. This second route may supplement this pathway. All membrane-localized enzymes are coloured dark green in the image. First, dihydroxyacetone phosphate (or glycerone phosphate) from glycolysis is used by the cytosolic enzyme glycerol-3-phosphate dehydrogenase [NAD(+)] to synthesize sn-glycerol 3-phosphate. Second, the mitochondrial outer membrane enzyme glycerol-3-phosphate acyltransferase esterifies an acyl-group to the sn-1 position of sn-glycerol 3-phosphate to form 1-acyl-sn-glycerol 3-phosphate (lysophosphatidic acid or LPA). Third, the enzyme 1-acyl-sn-glycerol-3-phosphate acyltransferase converts LPA into phosphatidic acid (PA or 1,2-diacyl-sn-glycerol 3-phosphate) by esterifying an acyl-group to the sn-2 position of the glycerol backbone. PA is then transferred to the inner mitochondrial membrane to continue cardiolipin synthesis. Fourth, magnesium-dependent phosphatidate cytidylyltransferase catalyzes the conversion of PA into CDP-diacylglycerol. Fifth, CDP-diacylglycerol--glycerol-3-phosphate 3-phosphatidyltransferase synthesizes phosphatidylglycerophosphate (PGP). Sixth, phosphatidylglycerophosphatase and protein-tyrosine phosphatase dephosphorylates PGP to form phosphatidylglycerol (PG). Last, cardiolipin synthase catalyzes the synthesis of cardiolipin by transferring a phosphatidyl group from a second CDP-diacylglycerol to PG. It requires a divalent metal cation cofactor.

References
PMID 16678169, PMID 21173190, PMID 22409430, PMID 16460752, PMID 24549054, PMID 7772607, PMID 14702039, PMID 17974005